# 2-Oxocarboxylic acid metabolism - Anaplasma ovis
KEGG pathway aoh01210
Organism: Anaplasma ovis (Prokaryotes > Bacteria > Alphaproteobacteria > Anaplasma)
Derived from the reference map by orthology, which does not show that the pathway is active here.
Class: Pathway map

Citrate cycle, first carbon oxidation, oxaloacetate => 2-oxoglutarate (module M00010, complete in this genome):
1) Oxaloacetate + Acetyl-CoA => Citrate. Citrate + CoA <=> Acetyl-CoA + H2O + Oxaloacetate (R00351, EC 2.3.3.1). Catalysed by citrate synthase: AOV_05120.
2) Citrate => Isocitrate. Citrate <=> cis-Aconitate + H2O (R01325, EC 4.2.1.3). Catalysed by aconitate hydratase A / 2-methylisocitrate dehydratase: acnA (AOV_03810). Then: Isocitrate <=> cis-Aconitate + H2O (R01900, EC 4.2.1.3). Catalysed by aconitate hydratase A / 2-methylisocitrate dehydratase: acnA. Alternatively: Citrate <=> Isocitrate (R01324, EC 4.2.1.3). Catalysed by aconitate hydratase A / 2-methylisocitrate dehydratase: acnA.
3) Isocitrate => 2-Oxoglutarate. Isocitrate + NADP+ <=> Oxalosuccinate + NADPH + H+ (R01899, EC 1.1.1.42). Catalysed by isocitrate dehydrogenase: icd (AOV_04255). Then: Oxalosuccinate <=> 2-Oxoglutarate + CO2 (R00268, EC 1.1.1.42). Catalysed by isocitrate dehydrogenase: icd. Alternatively: Isocitrate + NADP+ <=> 2-Oxoglutarate + CO2 + NADPH + H+ (R00267, EC 1.1.1.42). Catalysed by isocitrate dehydrogenase: icd.

Further reactions:
  (S)-2-Acetolactate <=> 3-Hydroxy-3-methyl-2-oxobutanoic acid (R05071, EC 1.1.1.86). Catalysed by ketol-acid reductoisomerase: AOV_04635.
  3-Hydroxy-3-methyl-2-oxobutanoic acid => (R)-2,3-Dihydroxy-3-methylbutanoate. (R)-2,3-Dihydroxy-3-methylbutanoate + NADP+ <=> 3-Hydroxy-3-methyl-2-oxobutanoic acid + NADPH + H+ (R04440, EC 1.1.1.86). Catalysed by ketol-acid reductoisomerase: AOV_04635.
  (S)-2-Aceto-2-hydroxybutanoate <=> (R)-3-Hydroxy-3-methyl-2-oxopentanoate (R05069, EC 1.1.1.86). Catalysed by ketol-acid reductoisomerase: AOV_04635.
  (R)-3-Hydroxy-3-methyl-2-oxopentanoate => (R)-2,3-Dihydroxy-3-methylpentanoate. (R)-2,3-Dihydroxy-3-methylpentanoate + NADP+ <=> (R)-3-Hydroxy-3-methyl-2-oxopentanoate + NADPH + H+ (R05068, EC 1.1.1.86). Catalysed by ketol-acid reductoisomerase: AOV_04635.
  N-Acetyl-L-glutamate => N-Acetyl-L-glutamate 5-phosphate. ATP + N-Acetyl-L-glutamate <=> ADP + N-Acetyl-L-glutamate 5-phosphate (R02649, EC 2.7.2.8). Catalysed by acetylglutamate kinase: AOV_02700.
  N-Acetyl-L-glutamate 5-semialdehyde => N-Acetylornithine. N-Acetylornithine + 2-Oxoglutarate <=> N-Acetyl-L-glutamate 5-semialdehyde + L-Glutamate (R02283, EC 2.6.1.11). Catalysed by acetylornithine/N-succinyldiaminopimelate aminotransferase: argD (AOV_01060).
  L-Aspartate => 4-Phospho-L-aspartate. ATP + L-Aspartate <=> ADP + 4-Phospho-L-aspartate (R00480, EC 2.7.2.4). Catalysed by aspartate kinase: lysC (AOV_03695).
  4-Phospho-L-aspartate => L-Aspartate 4-semialdehyde. L-Aspartate 4-semialdehyde + Orthophosphate + NADP+ <=> 4-Phospho-L-aspartate + NADPH + H+ (R02291, EC 1.2.1.11). Catalysed by aspartate-semialdehyde dehydrogenase: AOV_04770.
  Links 2-Oxoglutarate + L-Phenylalanine and L-Glutamate + Phenylpyruvate. L-Phenylalanine + 2-Oxoglutarate <=> Phenylpyruvate + L-Glutamate (R00694, EC 2.6.1.1). Catalysed by aspartate aminotransferase: aatA (AOV_01760).
  Links 2-Oxoglutarate + L-Tyrosine and L-Glutamate + 3-(4-Hydroxyphenyl)pyruvate. L-Tyrosine + 2-Oxoglutarate <=> 3-(4-Hydroxyphenyl)pyruvate + L-Glutamate (R00734, EC 2.6.1.1). Catalysed by aspartate aminotransferase: aatA.
  2-Oxoglutarate => Succinyl-CoA. 2-Oxoglutarate + CoA + NAD+ <=> Succinyl-CoA + CO2 + NADH + H+ (R08549, EC 1.2.1.105). Catalysed by 2-oxoglutarate dehydrogenase E1 component: sucA (AOV_01330); dihydrolipoyl dehydrogenase: gor (AOV_00610), AOV_02845; 2-oxoglutarate dehydrogenase E2 component (dihydrolipoamide succinyltransferase): AOV_04070.
  2-Oxoadipate => Glutaryl-CoA. 2-Oxoadipate + CoA + NAD+ <=> Glutaryl-CoA + CO2 + NADH + H+ (R01933, EC 1.2.1.-). Catalysed by dihydrolipoyl dehydrogenase: gor, AOV_02845; 2-oxoglutarate dehydrogenase E2 component (dihydrolipoamide succinyltransferase): AOV_04070.
  Pyruvate => Acetyl-CoA. Pyruvate + CoA + NAD+ <=> Acetyl-CoA + CO2 + NADH + H+ (R00209, EC 1.2.1.104). Catalysed by pyruvate dehydrogenase E1 component subunit alpha: pdhA (AOV_00185); pyruvate dehydrogenase E1 component subunit beta: pdhB (AOV_04450); dihydrolipoyl dehydrogenase: gor, AOV_02845; pyruvate dehydrogenase E2 component (dihydrolipoyllysine-residue acetyltransferase): AOV_05105.
  3-Methyl-2-oxobutanoic acid => 2-Methylpropanoyl-CoA. 3-Methyl-2-oxobutanoic acid + CoA + NAD+ <=> 2-Methylpropanoyl-CoA + CO2 + NADH + H+ (R01210, EC 1.2.1.25). Catalysed by dihydrolipoyl dehydrogenase: gor, AOV_02845.
  (S)-3-Methyl-2-oxopentanoic acid => (S)-2-Methylbutanoyl-CoA. (S)-3-Methyl-2-oxopentanoic acid + CoA + NAD+ <=> (S)-2-Methylbutanoyl-CoA + CO2 + NADH + H+ (R03171, EC 1.2.1.25). Catalysed by dihydrolipoyl dehydrogenase: gor, AOV_02845.
  Oxaloacetate <=> L-Aspartate. L-Aspartate + 2-Oxoglutarate <=> Oxaloacetate + L-Glutamate (R00355, EC 2.6.1.1). Catalysed by aspartate aminotransferase: aatA.
  4-Methyl-2-oxopentanoate => 3-Methylbutanoyl-CoA. 4-Methyl-2-oxopentanoate + CoA + NAD+ <=> 3-Methylbutanoyl-CoA + CO2 + NADH + H+ (R01651, EC 1.2.1.25). Catalysed by dihydrolipoyl dehydrogenase: gor, AOV_02845.

Modules complete in this genome:
  Citrate cycle, first carbon oxidation, oxaloacetate => 2-oxoglutarate (M00010)
  Citrate cycle, second carbon oxidation, 2-oxoglutarate => oxaloacetate (M00011)
  Pyruvate oxidation, pyruvate => acetyl-CoA (M00307)
